D-Glutamine and D-glutamate metabolism in Sinorhizobium meliloti BL225C
Subsystem of Sinorhizobium_meliloti_BL225C_SEED_model (diCenzo-GC/S_meliloti_pSymA_swapping), a genome-scale metabolic model of Sinorhizobium meliloti BL225C. It holds 3 reactions and 3 genes.
The model file names no subsystems; reactions are grouped by the subsystem or pathway that their identifiers have in BiGG, VMH, KEGG or MetaCyc, so a group may be only a fragment of its pathway.

1. L-Glutamate racemase (rxn00193_c0), EC 5.1.1.3
   L-Glutamate <-> D-Glutamate  (cytosol_0)
   Genes: Annotated_BL225C.CDS.8675

2. UDP-N-acetylmuramoyl-L-alanine:D-glutamate ligase(ADP-forming) (rxn02008_c0), EC 6.3.2.9
   UDP-N-acetylmuramoyl-L-alanine + D-Glutamate + ATP -> H+ + Phosphate + UDP-N-acetylmuramoyl-L-alanyl-D-glutamate + ADP  (cytosol_0)
   Genes: Annotated_BL225C.CDS.9132

3. UDP-N-acetylmuramate:L-alanine ligase (ADP-forming) (rxn02286_c0), EC 6.3.2.8
   UDP-MurNAc + ATP + L-Alanine -> UDP-N-acetylmuramoyl-L-alanine + H+ + Phosphate + ADP  (cytosol_0)
   Genes: Annotated_BL225C.CDS.9129

Genes: Annotated_BL225C.CDS.8675, Annotated_BL225C.CDS.9129, Annotated_BL225C.CDS.9132